NP_bin_11_pep (JianfengLiu1/Biohydrogen_GEMs_iMeta): Transport
Organism: an organism or community that the file does not name
42 reactions and 15 genes.
The model file names no subsystems; reactions are grouped by the subsystem or pathway that their identifiers have in BiGG, VMH, KEGG or MetaCyc, so a group may be only a fragment of its pathway.

reaction | equation | compartment | EC | gene rule | PMID
2 Phosphoglycolate transport inout via proton symport | 2-Phosphoglycolate [extracellular space] + H+ [extracellular space] <-> 2-Phosphoglycolate [cytosol] + H+ [cytosol] | several | - | - | -
L-arabinose transport via proton symport | L-Arabinose [extracellular space] + H+ [extracellular space] -> L-Arabinose [cytosol] + H+ [cytosol] | several | - | - | -
Arsenite transport via diffusion (extracellular to cytoplasm) | Arsenite [cytosol] <-> Arsenite [extracellular space] | several | - | NP_bin_11_GM000304 | -
Arsenate transporter | Arsenate [cytosol] -> Arsenate [extracellular space] | several | - | NP_bin_11_GM000304 | -
Biotin ABC transporter | ATP [cytosol] + Biotin [extracellular space] + H2O [cytosol] -> ADP [cytosol] + Biotin [cytosol] + H+ [cytosol] + Phosphate [cytosol] | several | - | NP_bin_11_GM000511 and NP_bin_11_GM000513 | -
Copper transport via ABC system | ATP [cytosol] + Copper [extracellular space] + H2O [cytosol] -> ADP [cytosol] + Copper [cytosol] + H+ [cytosol] + Phosphate [cytosol] | several | 3.6.3.4 | - | -
Dipeptide transport via ABC system  gly asp | ATP [cytosol] + Gly asp L [extracellular space] + H2O [cytosol] -> ADP [cytosol] + Gly asp L [cytosol] + H+ [cytosol] + Phosphate [cytosol] | several | - | NP_bin_11_GM000027 and NP_bin_11_GM000081 | -
Dipeptide transport via ABC system  gly pro L | ATP [cytosol] + Gly pro L C7H12N2O3 [extracellular space] + H2O [cytosol] -> ADP [cytosol] + Gly pro L C7H12N2O3 [cytosol] + H+ [cytosol] + Phosphate [cytosol] | several | - | NP_bin_11_GM000027 and NP_bin_11_GM000081 | -
Dipeptide transport via ABC system  cgly | ATP [cytosol] + Cys Gly [extracellular space] + H2O [cytosol] -> ADP [cytosol] + Cys Gly [cytosol] + H+ [cytosol] + Phosphate [cytosol] | several | - | NP_bin_11_GM000027 and NP_bin_11_GM000081 | -
Dipeptide transport via ABC system  gly asn | ATP [cytosol] + Gly asn L [extracellular space] + H2O [cytosol] -> ADP [cytosol] + Gly asn L [cytosol] + H+ [cytosol] + Phosphate [cytosol] | several | - | NP_bin_11_GM000027 and NP_bin_11_GM000081 | -
FUMt3 | Fumarate [cytosol] + H+ [extracellular space] -> Fumarate [extracellular space] + H+ [cytosol] | several | - | - | -
Galactose transport via PTS | D-Galactose [extracellular space] + Phosphoenolpyruvate [cytosol] <-> D-Galactose 6-phosphate [cytosol] + Pyruvate [cytosol] | several | - | - | -
Glucan transport via ATP transporter | ATP [cytosol] + Beta-1,3/1,4-glucan (Barley, n=6, Glc beta1->3,4 Glc) [extracellular space] + H2O [cytosol] -> ADP [cytosol] + Beta-1,3/1,4-glucan (Barley, n=6, Glc beta1->3,4 Glc) [cytosol] + H+ [cytosol] + Phosphate [cytosol] | several | - | - | -
Glucan transport via ATP transporter | ATP [cytosol] + Beta-1,3/1,4-glucan (Barley, n=4, Glc beta1->3,4 Glc) [extracellular space] + H2O [cytosol] -> ADP [cytosol] + Beta-1,3/1,4-glucan (Barley, n=4, Glc beta1->3,4 Glc) [cytosol] + H+ [cytosol] + Phosphate [cytosol] | several | - | - | -
L-glutamate transport via ABC system | ATP [cytosol] + L-Glutamate [extracellular space] + H2O [cytosol] -> ADP [cytosol] + L-Glutamate [cytosol] + H+ [cytosol] + Phosphate [cytosol] | several | 3.6.3.21 | NP_bin_11_GM000202 | -
H2s transport (diffusion) | Hydrogen sulfide [cytosol] <-> Hydrogen sulfide [extracellular space] | several | - | none (spontaneous) | -
L isoleucine reversible transport via proton symport | H+ [extracellular space] + L-Isoleucine [extracellular space] -> H+ [cytosol] + L-Isoleucine [cytosol] | several | - | - | -
L leucine reversible transport via proton symport | H+ [extracellular space] + L-Leucine [extracellular space] -> H+ [cytosol] + L-Leucine [cytosol] | several | - | - | -
Laminoribiose transport via ABC-transporter | ATP [cytosol] + H2O [cytosol] + Laminaribiose [extracellular space] -> ADP [cytosol] + H+ [cytosol] + Laminaribiose [cytosol] + Phosphate [cytosol] | several | - | - | -
D-methionine transport via ABC system | ATP [cytosol] + H2O [cytosol] + D-Methionine [extracellular space] -> ADP [cytosol] + H+ [cytosol] + D-Methionine [cytosol] + Phosphate [cytosol] | several | - | NP_bin_11_GM000202 or NP_bin_11_GM000280 | -
L-methionine transport via ABC system | ATP [cytosol] + H2O [cytosol] + L-Methionine [extracellular space] -> ADP [cytosol] + H+ [cytosol] + L-Methionine [cytosol] + Phosphate [cytosol] | several | - | NP_bin_11_GM000202 or NP_bin_11_GM000280 | -
Magnesium transport in/out via permease (no H+) | Magnesium [cytosol] <-> Magnesium [extracellular space] | several | - | NP_bin_11_GM000213 | -
Manganese transport via ABC system | ATP [cytosol] + H2O [cytosol] + Manganese [extracellular space] -> ADP [cytosol] + H+ [cytosol] + Manganese [cytosol] + Phosphate [cytosol] | several | 3.6.3.35 | NP_bin_11_GM000120 | -
L phenylalanine reversible transport via proton symport | H+ [extracellular space] + L-Phenylalanine [extracellular space] -> H+ [cytosol] + L-Phenylalanine [cytosol] | several | - | - | -
Diphosphate transporter, | H+ [extracellular space] + Diphosphate [extracellular space] -> H+ [cytosol] + Diphosphate [cytosol] | several | - | NP_bin_11_GM000093 | -
Tripeptide Opp3 transport | ATP [cytosol] + H2O [cytosol] + Proline-histidine-glutamine tripeptide [extracellular space] -> ADP [cytosol] + H+ [cytosol] + Phosphate [cytosol] + Proline-histidine-glutamine tripeptide [cytosol] | several | - | NP_bin_11_GM000024 and NP_bin_11_GM000081 | -
Riboflavin transport in via proton symport | H+ [extracellular space] + Riboflavin C17H20N4O6 [extracellular space] -> H+ [cytosol] + Riboflavin C17H20N4O6 [cytosol] | several | - | NP_bin_11_GM000511 and NP_bin_11_GM000513 | -
Tripeptide transport | ATP [cytosol] + H2O [cytosol] + Serine-glutamine-glycine tripeptide [extracellular space] -> ADP [cytosol] + H+ [cytosol] + Phosphate [cytosol] + Serine-glutamine-glycine tripeptide [cytosol] | several | - | NP_bin_11_GM000024 and NP_bin_11_GM000081 | -
Thiamine transport via ABC system | ATP [cytosol] + H2O [cytosol] + Thiamin [extracellular space] -> ADP [cytosol] + H+ [cytosol] + Phosphate [cytosol] + Thiamin [cytosol] | several | - | - | -
Uracil transport in via proton symport | H+ [extracellular space] + Uracil [extracellular space] -> H+ [cytosol] + Uracil [cytosol] | several | - | NP_bin_11_GM000543 | -
L valine reversible transport via proton symport | H+ [extracellular space] + L-Valine [extracellular space] -> H+ [cytosol] + L-Valine [cytosol] | several | - | - | -
Xylotriose ABC transport | ATP [cytosol] + H2O [cytosol] + Xylotriose [extracellular space] -> ADP [cytosol] + H+ [cytosol] + Phosphate [cytosol] + Xylotriose [cytosol] | several | - | - | -
Xylobiose ABC transport | ATP [cytosol] + H2O [cytosol] + Xylobiose [extracellular space] -> ADP [cytosol] + H+ [cytosol] + Phosphate [cytosol] + Xylobiose [cytosol] | several | - | - | -
D-xylose transport via ABC system | ATP [cytosol] + H2O [cytosol] + D-Xylose [extracellular space] -> ADP [cytosol] + H+ [cytosol] + Phosphate [cytosol] + D-Xylose [cytosol] | several | - | NP_bin_11_GM000027 or NP_bin_11_GM000546 | -
Facilitated diffusion | Folate [extracellular space] -> Folate [cytosol] | several | - | NP_bin_11_GM000511 and NP_bin_11_GM000513 | -
Acetoin transport via ABC system | R Acetoin [extracellular space] + ATP [cytosol] + H2O [cytosol] -> R Acetoin [cytosol] + ADP [cytosol] + H+ [cytosol] + Phosphate [cytosol] | several | - | NP_bin_11_GM000280 or (NP_bin_11_GM000153 and NP_bin_11_GM000280) | -
Acetoin efflux  via ABC system | R Acetoin [cytosol] + ATP [cytosol] + H2O [cytosol] -> R Acetoin [extracellular space] + ADP [cytosol] + H+ [cytosol] + Phosphate [cytosol] | several | - | NP_bin_11_GM000153 and NP_bin_11_GM000280 | -
Cobalt (Co+2) transport via diffusion (extracellular to cytoplasm) | Co2+ [cytosol] <-> Co2+ [extracellular space] | several | - | NP_bin_11_GM000213 | -
Cobalt transport via ABC system | ATP [cytosol] + Co2+ [extracellular space] + H2O [cytosol] -> ADP [cytosol] + Co2+ [cytosol] + H+ [cytosol] + Phosphate [cytosol] | several | - | NP_bin_11_GM000511 and NP_bin_11_GM000512 | -
Boundary reactions, extracellular space, both ways: Coenzyme A; Chloride; Iron (Fe3+).